A KEGG organism pathway
Organism: Siansivirga zeaxanthinifaciens (Prokaryotes > Bacteria > Bacteroidota > Siansivirga)
Projected from a reference pathway through KEGG orthologs, so not all of it need apply to this organism.
Only part of this genome's gene assignments is listed here.

Reactions:
* 2-Hydroxy-6-ketononatrienedioate => 2-Hydroxy-2,4-pentadienoate. 2-Hydroxy-6-ketononatrienedioate + H2O <=> 2-Hydroxy-2,4-pentadienoate + Fumarate (R06789, EC 3.7.1.14). Catalysed by 2-hydroxy-6-oxonona-2,4-dienedioate hydrolase: AW14_00160.
* Succinate + 2-Hydroxy-2,4-pentadienoate => 2-Hydroxy-6-oxonona-2,4-diene-1,9-dioate. 2-Hydroxy-2,4-pentadienoate + Succinate <=> 2-Hydroxy-6-oxonona-2,4-diene-1,9-dioate + H2O (R02603, EC 3.7.1.14). Catalysed by 2-hydroxy-6-oxonona-2,4-dienedioate hydrolase: AW14_00160.
* 3,4-Dihydroxybenzoate => 3-Carboxy-cis,cis-muconate. 3,4-Dihydroxybenzoate + Oxygen <=> 3-Carboxy-cis,cis-muconate (R01631, EC 1.13.11.3). Catalysed by protocatechuate 3,4-dioxygenase, beta subunit: AW14_11790.

This pathway is Degradation of aromatic compounds - Siansivirga zeaxanthinifaciens.
KEGG pathway sze01220
Class: Pathway map

Microorganisms are known to be capable of degrading diverse chemical substances including man-made chemicals in the environment that are mostly aromatic compounds. This diagram illustrates combination patterns of reaction modules for biodegradation of aromatic compounds, consisting of three main types of ring dihydroxylation modules, followed by meta- or ortho-cleavage modules, together with an optional preprocessing module for converting methyl group to carboxyl group on the aromatic ring.
